Pathway: Fatty acid metabolism - Proteus hauseri
KEGG pathway phau01212
Organism: Proteus hauseri (Prokaryotes > Bacteria > Enterobacteria > Proteus)
Projected from a reference pathway through KEGG orthologs, so not all of it need apply to this organism.
Class: Pathway map

[Fatty acid biosynthesis, elongation (module M00083, complete in this genome)]
(1) Acetyl-[acyl-carrier protein] + Malonyl-[acyl-carrier protein] => Acetoacetyl-[acp]. Acetyl-[acyl-carrier protein] + Malonyl-[acyl-carrier protein] <=> Acetoacetyl-[acp] + CO2 + Acyl-carrier protein (R04355, EC 2.3.1.179, 2.3.1.41). Catalysed by 3-oxoacyl-[acyl-carrier-protein] synthase I: PH4a_00730; 3-oxoacyl-[acyl-carrier-protein] synthase II: fabF (PH4a_13625).
(2) Acetoacetyl-[acp] => (3R)-3-Hydroxybutanoyl-[acyl-carrier protein]. (3R)-3-Hydroxybutanoyl-[acyl-carrier protein] + NADP+ <=> Acetoacetyl-[acp] + NADPH + H+ (R04533, EC 1.1.1.100). Catalysed by 3-oxoacyl-[acyl-carrier protein] reductase: PH4a_13615.
(3) (3R)-3-Hydroxybutanoyl-[acyl-carrier protein] => But-2-enoyl-[acyl-carrier protein]. (3R)-3-Hydroxybutanoyl-[acyl-carrier protein] <=> But-2-enoyl-[acyl-carrier protein] + H2O (R04428, EC 4.2.1.59). Catalysed by 3-hydroxyacyl-[acyl-carrier protein] dehydratase / trans-2-decenoyl-[acyl-carrier protein] isomerase: PH4a_13220; 3-hydroxyacyl-[acyl-carrier-protein] dehydratase: fabZ (PH4a_03620), PH4a_12600.
(4) But-2-enoyl-[acyl-carrier protein] => Butyryl-[acp]. Butyryl-[acp] + NAD+ <=> But-2-enoyl-[acyl-carrier protein] + NADH + H+ (R04429, EC 1.3.1.9). Catalysed by enoyl-[acyl-carrier protein] reductase I: PH4a_14540. Alternatively: Butyryl-[acp] + NADP+ <=> But-2-enoyl-[acyl-carrier protein] + NADPH + H+ (R04430, EC 1.3.1.10). Catalysed by enoyl-[acyl-carrier protein] reductase I: PH4a_14540.
(5) Butyryl-[acp] + Malonyl-[acyl-carrier protein] => 3-Oxohexanoyl-[acp]. Butyryl-[acp] + Malonyl-[acyl-carrier protein] <=> 3-Oxohexanoyl-[acp] + CO2 + Acyl-carrier protein (R04952, EC 2.3.1.179, 2.3.1.41). Catalysed by 3-oxoacyl-[acyl-carrier-protein] synthase I: PH4a_00730; 3-oxoacyl-[acyl-carrier-protein] synthase II: fabF.
(6) 3-Oxohexanoyl-[acp] => (3R)-3-Hydroxyhexanoyl-[acyl-carrier protein]. (3R)-3-Hydroxyhexanoyl-[acyl-carrier protein] + NADP+ <=> 3-Oxohexanoyl-[acp] + NADPH + H+ (R04953, EC 1.1.1.100). Catalysed by 3-oxoacyl-[acyl-carrier protein] reductase: PH4a_13615.
(7) (3R)-3-Hydroxyhexanoyl-[acyl-carrier protein] => trans-Hex-2-enoyl-[acp]. (3R)-3-Hydroxyhexanoyl-[acyl-carrier protein] <=> trans-Hex-2-enoyl-[acp] + H2O (R04954, EC 4.2.1.59). Catalysed by 3-hydroxyacyl-[acyl-carrier protein] dehydratase / trans-2-decenoyl-[acyl-carrier protein] isomerase: PH4a_13220; 3-hydroxyacyl-[acyl-carrier-protein] dehydratase: fabZ, PH4a_12600.
(8) trans-Hex-2-enoyl-[acp] => Hexanoyl-[acp]. Hexanoyl-[acp] + NAD+ <=> trans-Hex-2-enoyl-[acp] + NADH + H+ (R04955, EC 1.3.1.9). Catalysed by enoyl-[acyl-carrier protein] reductase I: PH4a_14540. Alternatively: Hexanoyl-[acp] + NADP+ <=> trans-Hex-2-enoyl-[acp] + NADPH + H+ (R04956, EC 1.3.1.10). Catalysed by enoyl-[acyl-carrier protein] reductase I: PH4a_14540.
(9) Hexanoyl-[acp] + Malonyl-[acyl-carrier protein] => 3-Oxooctanoyl-[acp]. Hexanoyl-[acp] + Malonyl-[acyl-carrier protein] <=> 3-Oxooctanoyl-[acp] + CO2 + Acyl-carrier protein (R04957, EC 2.3.1.179, 2.3.1.41). Catalysed by 3-oxoacyl-[acyl-carrier-protein] synthase I: PH4a_00730; 3-oxoacyl-[acyl-carrier-protein] synthase II: fabF.
(10) 3-Oxooctanoyl-[acp] => (3R)-3-Hydroxyoctanoyl-[acyl-carrier protein]. (3R)-3-Hydroxyoctanoyl-[acyl-carrier protein] + NADP+ <=> 3-Oxooctanoyl-[acp] + NADPH + H+ (R04536, EC 1.1.1.100). Catalysed by 3-oxoacyl-[acyl-carrier protein] reductase: PH4a_13615.
(11) (3R)-3-Hydroxyoctanoyl-[acyl-carrier protein] => trans-Oct-2-enoyl-[acp]. (3R)-3-Hydroxyoctanoyl-[acyl-carrier protein] <=> trans-Oct-2-enoyl-[acp] + H2O (R04537, EC 4.2.1.59). Catalysed by 3-hydroxyacyl-[acyl-carrier protein] dehydratase / trans-2-decenoyl-[acyl-carrier protein] isomerase: PH4a_13220; 3-hydroxyacyl-[acyl-carrier-protein] dehydratase: fabZ, PH4a_12600.
(12) trans-Oct-2-enoyl-[acp] => Octanoyl-[acp]. Octanoyl-[acp] + NAD+ <=> trans-Oct-2-enoyl-[acp] + NADH + H+ (R04958, EC 1.3.1.9). Catalysed by enoyl-[acyl-carrier protein] reductase I: PH4a_14540. Alternatively: Octanoyl-[acp] + NADP+ <=> trans-Oct-2-enoyl-[acp] + NADPH + H+ (R04959, EC 1.3.1.10). Catalysed by enoyl-[acyl-carrier protein] reductase I: PH4a_14540.
(13) Octanoyl-[acp] + Malonyl-[acyl-carrier protein] => 3-Oxodecanoyl-[acp]. Octanoyl-[acp] + Malonyl-[acyl-carrier protein] <=> 3-Oxodecanoyl-[acp] + CO2 + Acyl-carrier protein (R04960, EC 2.3.1.179, 2.3.1.41). Catalysed by 3-oxoacyl-[acyl-carrier-protein] synthase I: PH4a_00730; 3-oxoacyl-[acyl-carrier-protein] synthase II: fabF.
(14) 3-Oxodecanoyl-[acp] => (3R)-3-Hydroxydecanoyl-[acyl-carrier protein]. (3R)-3-Hydroxydecanoyl-[acyl-carrier protein] + NADP+ <=> 3-Oxodecanoyl-[acp] + NADPH (R04534, EC 1.1.1.100). Catalysed by 3-oxoacyl-[acyl-carrier protein] reductase: PH4a_13615.
(15) (3R)-3-Hydroxydecanoyl-[acyl-carrier protein] => trans-Dec-2-enoyl-[acp]. (3R)-3-Hydroxydecanoyl-[acyl-carrier protein] <=> trans-Dec-2-enoyl-[acp] + H2O (R04535, EC 4.2.1.59). Catalysed by 3-hydroxyacyl-[acyl-carrier protein] dehydratase / trans-2-decenoyl-[acyl-carrier protein] isomerase: PH4a_13220; 3-hydroxyacyl-[acyl-carrier-protein] dehydratase: fabZ, PH4a_12600.
(16) trans-Dec-2-enoyl-[acp] => Decanoyl-[acp]. Decanoyl-[acp] + NAD+ <=> trans-Dec-2-enoyl-[acp] + NADH + H+ (R04961, EC 1.3.1.9). Catalysed by enoyl-[acyl-carrier protein] reductase I: PH4a_14540. Alternatively: Decanoyl-[acp] + NADP+ <=> trans-Dec-2-enoyl-[acp] + NADPH + H+ (R04962, EC 1.3.1.10). Catalysed by enoyl-[acyl-carrier protein] reductase I: PH4a_14540.
(17) Decanoyl-[acp] + Malonyl-[acyl-carrier protein] => 3-Oxododecanoyl-[acp]. Decanoyl-[acp] + Malonyl-[acyl-carrier protein] <=> 3-Oxododecanoyl-[acp] + CO2 + Acyl-carrier protein (R04963, EC 2.3.1.179, 2.3.1.41). Catalysed by 3-oxoacyl-[acyl-carrier-protein] synthase I: PH4a_00730; 3-oxoacyl-[acyl-carrier-protein] synthase II: fabF.
(18) 3-Oxododecanoyl-[acp] => (3R)-3-Hydroxydodecanoyl-[acyl-carrier protein]. (3R)-3-Hydroxydodecanoyl-[acyl-carrier protein] + NADP+ <=> 3-Oxododecanoyl-[acp] + NADPH + H+ (R04964, EC 1.1.1.100). Catalysed by 3-oxoacyl-[acyl-carrier protein] reductase: PH4a_13615.
(19) (3R)-3-Hydroxydodecanoyl-[acyl-carrier protein] => trans-Dodec-2-enoyl-[acp]. (3R)-3-Hydroxydodecanoyl-[acyl-carrier protein] <=> trans-Dodec-2-enoyl-[acp] + H2O (R04965, EC 4.2.1.59). Catalysed by 3-hydroxyacyl-[acyl-carrier protein] dehydratase / trans-2-decenoyl-[acyl-carrier protein] isomerase: PH4a_13220; 3-hydroxyacyl-[acyl-carrier-protein] dehydratase: fabZ, PH4a_12600.
(20) trans-Dodec-2-enoyl-[acp] => Dodecanoyl-[acyl-carrier protein]. Dodecanoyl-[acyl-carrier protein] + NAD+ <=> trans-Dodec-2-enoyl-[acp] + NADH + H+ (R04724, EC 1.3.1.9). Catalysed by enoyl-[acyl-carrier protein] reductase I: PH4a_14540. Alternatively: Dodecanoyl-[acyl-carrier protein] + NADP+ <=> trans-Dodec-2-enoyl-[acp] + NADPH + H+ (R04725, EC 1.3.1.10). Catalysed by enoyl-[acyl-carrier protein] reductase I: PH4a_14540.
(21) Dodecanoyl-[acyl-carrier protein] + Malonyl-[acyl-carrier protein] => 3-Oxotetradecanoyl-[acp]. Dodecanoyl-[acyl-carrier protein] + Malonyl-[acyl-carrier protein] <=> 3-Oxotetradecanoyl-[acp] + CO2 + Acyl-carrier protein (R04726, EC 2.3.1.179, 2.3.1.41). Catalysed by 3-oxoacyl-[acyl-carrier-protein] synthase I: PH4a_00730; 3-oxoacyl-[acyl-carrier-protein] synthase II: fabF.
(22) 3-Oxotetradecanoyl-[acp] => (3R)-3-Hydroxytetradecanoyl-[acyl-carrier protein]. (3R)-3-Hydroxytetradecanoyl-[acyl-carrier protein] + NADP+ <=> 3-Oxotetradecanoyl-[acp] + NADPH + H+ (R04566, EC 1.1.1.100). Catalysed by 3-oxoacyl-[acyl-carrier protein] reductase: PH4a_13615.
(23) (3R)-3-Hydroxytetradecanoyl-[acyl-carrier protein] => trans-Tetradec-2-enoyl-[acp]. (3R)-3-Hydroxytetradecanoyl-[acyl-carrier protein] <=> trans-Tetradec-2-enoyl-[acp] + H2O (R04568, EC 4.2.1.59). Catalysed by 3-hydroxyacyl-[acyl-carrier protein] dehydratase / trans-2-decenoyl-[acyl-carrier protein] isomerase: PH4a_13220; 3-hydroxyacyl-[acyl-carrier-protein] dehydratase: fabZ, PH4a_12600.
(24) trans-Tetradec-2-enoyl-[acp] => Tetradecanoyl-[acp]. Tetradecanoyl-[acp] + NAD+ <=> trans-Tetradec-2-enoyl-[acp] + NADH + H+ (R04966, EC 1.3.1.9). Catalysed by enoyl-[acyl-carrier protein] reductase I: PH4a_14540. Alternatively: Tetradecanoyl-[acp] + NADP+ <=> trans-Tetradec-2-enoyl-[acp] + NADPH + H+ (R04967, EC 1.3.1.10). Catalysed by enoyl-[acyl-carrier protein] reductase I: PH4a_14540.
(25) Tetradecanoyl-[acp] + Malonyl-[acyl-carrier protein] => 3-Oxohexadecanoyl-[acp]. Tetradecanoyl-[acp] + Malonyl-[acyl-carrier protein] <=> 3-Oxohexadecanoyl-[acp] + CO2 + Acyl-carrier protein (R04968, EC 2.3.1.179, 2.3.1.41). Catalysed by 3-oxoacyl-[acyl-carrier-protein] synthase I: PH4a_00730; 3-oxoacyl-[acyl-carrier-protein] synthase II: fabF.
(26) 3-Oxohexadecanoyl-[acp] => (3R)-3-Hydroxypalmitoyl-[acyl-carrier protein]. (3R)-3-Hydroxypalmitoyl-[acyl-carrier protein] + NADP+ <=> 3-Oxohexadecanoyl-[acp] + NADPH + H+ (R04543, EC 1.1.1.100). Catalysed by 3-oxoacyl-[acyl-carrier protein] reductase: PH4a_13615.
(27) (3R)-3-Hydroxypalmitoyl-[acyl-carrier protein] => trans-Hexadec-2-enoyl-[acp]. (3R)-3-Hydroxypalmitoyl-[acyl-carrier protein] <=> trans-Hexadec-2-enoyl-[acp] + H2O (R04544, EC 4.2.1.59). Catalysed by 3-hydroxyacyl-[acyl-carrier protein] dehydratase / trans-2-decenoyl-[acyl-carrier protein] isomerase: PH4a_13220; 3-hydroxyacyl-[acyl-carrier-protein] dehydratase: fabZ, PH4a_12600.
(28) trans-Hexadec-2-enoyl-[acp] => Hexadecanoyl-[acp]. Hexadecanoyl-[acp] + NAD+ <=> trans-Hexadec-2-enoyl-[acp] + NADH + H+ (R04969, EC 1.3.1.9). Catalysed by enoyl-[acyl-carrier protein] reductase I: PH4a_14540. Alternatively: Hexadecanoyl-[acp] + NADP+ <=> trans-Hexadec-2-enoyl-[acp] + NADPH + H+ (R04970, EC 1.3.1.10). Catalysed by enoyl-[acyl-carrier protein] reductase I: PH4a_14540.

[beta-Oxidation (module M00087, complete in this genome)]
(1) Palmitoyl-CoA => trans-Hexadec-2-enoyl-CoA. Palmitoyl-CoA + FAD <=> trans-Hexadec-2-enoyl-CoA + FADH2 (R01279, EC 1.3.99.-). Catalysed by acyl-CoA dehydrogenase: fadE (PH4a_11450).
(2) trans-Hexadec-2-enoyl-CoA <=> (S)-3-Hydroxyhexadecanoyl-CoA. (S)-3-Hydroxyhexadecanoyl-CoA <=> trans-Hexadec-2-enoyl-CoA + H2O (R04738, EC 4.2.1.17). Catalysed by 3-hydroxyacyl-CoA dehydrogenase / enoyl-CoA hydratase / 3-hydroxybutyryl-CoA epimerase: PH4a_00795; 3-hydroxyacyl-CoA dehydrogenase / enoyl-CoA hydratase / 3-hydroxybutyryl-CoA epimerase / enoyl-CoA isomerase: PH4a_09125.
(3) (S)-3-Hydroxyhexadecanoyl-CoA <=> 3-Oxopalmitoyl-CoA. (S)-3-Hydroxyhexadecanoyl-CoA + NAD+ <=> 3-Oxopalmitoyl-CoA + NADH + H+ (R04737, EC 1.1.1.35). Catalysed by 3-hydroxyacyl-CoA dehydrogenase / enoyl-CoA hydratase / 3-hydroxybutyryl-CoA epimerase: PH4a_00795; 3-hydroxyacyl-CoA dehydrogenase / enoyl-CoA hydratase / 3-hydroxybutyryl-CoA epimerase / enoyl-CoA isomerase: PH4a_09125.
(4) 3-Oxopalmitoyl-CoA <=> Tetradecanoyl-CoA + Acetyl-CoA. Tetradecanoyl-CoA + Acetyl-CoA <=> CoA + 3-Oxopalmitoyl-CoA (R03991, EC 2.3.1.16). Catalysed by acetyl-CoA acyltransferase: PH4a_00800, PH4a_09120.
(5) Tetradecanoyl-CoA => trans-Tetradec-2-enoyl-CoA. Tetradecanoyl-CoA + FAD <=> trans-Tetradec-2-enoyl-CoA + FADH2 (R03990, EC 1.3.99.-). Catalysed by acyl-CoA dehydrogenase: fadE.
(6) trans-Tetradec-2-enoyl-CoA <=> (S)-3-Hydroxytetradecanoyl-CoA. (S)-3-Hydroxytetradecanoyl-CoA <=> trans-Tetradec-2-enoyl-CoA + H2O (R04740, EC 4.2.1.17). Catalysed by 3-hydroxyacyl-CoA dehydrogenase / enoyl-CoA hydratase / 3-hydroxybutyryl-CoA epimerase: PH4a_00795; 3-hydroxyacyl-CoA dehydrogenase / enoyl-CoA hydratase / 3-hydroxybutyryl-CoA epimerase / enoyl-CoA isomerase: PH4a_09125.
(7) (S)-3-Hydroxytetradecanoyl-CoA <=> 3-Oxotetradecanoyl-CoA. (S)-3-Hydroxytetradecanoyl-CoA + NAD+ <=> 3-Oxotetradecanoyl-CoA + NADH (R04739, EC 1.1.1.35). Catalysed by 3-hydroxyacyl-CoA dehydrogenase / enoyl-CoA hydratase / 3-hydroxybutyryl-CoA epimerase: PH4a_00795; 3-hydroxyacyl-CoA dehydrogenase / enoyl-CoA hydratase / 3-hydroxybutyryl-CoA epimerase / enoyl-CoA isomerase: PH4a_09125.
(8) 3-Oxotetradecanoyl-CoA <=> Lauroyl-CoA + Acetyl-CoA. Lauroyl-CoA + Acetyl-CoA <=> CoA + 3-Oxotetradecanoyl-CoA (R03858, EC 2.3.1.16). Catalysed by acetyl-CoA acyltransferase: PH4a_00800, PH4a_09120.
(9) Lauroyl-CoA => 2-trans-Dodecenoyl-CoA. Lauroyl-CoA + FAD <=> 2-trans-Dodecenoyl-CoA + FADH2 (R03857, EC 1.3.99.-). Catalysed by acyl-CoA dehydrogenase: fadE.
(10) 2-trans-Dodecenoyl-CoA <=> (S)-3-Hydroxydodecanoyl-CoA. (S)-3-Hydroxydodecanoyl-CoA <=> 2-trans-Dodecenoyl-CoA + H2O (R04170, EC 4.2.1.17). Catalysed by 3-hydroxyacyl-CoA dehydrogenase / enoyl-CoA hydratase / 3-hydroxybutyryl-CoA epimerase: PH4a_00795; 3-hydroxyacyl-CoA dehydrogenase / enoyl-CoA hydratase / 3-hydroxybutyryl-CoA epimerase / enoyl-CoA isomerase: PH4a_09125.
(11) (S)-3-Hydroxydodecanoyl-CoA <=> 3-Oxododecanoyl-CoA. (S)-3-Hydroxydodecanoyl-CoA + NAD+ <=> 3-Oxododecanoyl-CoA + NADH + H+ (R04741, EC 1.1.1.35). Catalysed by 3-hydroxyacyl-CoA dehydrogenase / enoyl-CoA hydratase / 3-hydroxybutyryl-CoA epimerase: PH4a_00795; 3-hydroxyacyl-CoA dehydrogenase / enoyl-CoA hydratase / 3-hydroxybutyryl-CoA epimerase / enoyl-CoA isomerase: PH4a_09125.
(12) 3-Oxododecanoyl-CoA <=> Decanoyl-CoA + Acetyl-CoA. Decanoyl-CoA + Acetyl-CoA <=> CoA + 3-Oxododecanoyl-CoA (R04742, EC 2.3.1.16). Catalysed by acetyl-CoA acyltransferase: PH4a_00800, PH4a_09120.
(13) Decanoyl-CoA => trans-Dec-2-enoyl-CoA. Decanoyl-CoA + FAD <=> trans-Dec-2-enoyl-CoA + FADH2 (R04754, EC 1.3.99.-). Catalysed by acyl-CoA dehydrogenase: fadE.
(14) trans-Dec-2-enoyl-CoA <=> (S)-Hydroxydecanoyl-CoA. (S)-Hydroxydecanoyl-CoA <=> trans-Dec-2-enoyl-CoA + H2O (R04744, EC 4.2.1.17). Catalysed by 3-hydroxyacyl-CoA dehydrogenase / enoyl-CoA hydratase / 3-hydroxybutyryl-CoA epimerase: PH4a_00795; 3-hydroxyacyl-CoA dehydrogenase / enoyl-CoA hydratase / 3-hydroxybutyryl-CoA epimerase / enoyl-CoA isomerase: PH4a_09125.
(15) (S)-Hydroxydecanoyl-CoA <=> 3-Oxodecanoyl-CoA. Reaction R04743. No gene is listed for this step.
(16) 3-Oxodecanoyl-CoA <=> Octanoyl-CoA + Acetyl-CoA. Octanoyl-CoA + Acetyl-CoA <=> CoA + 3-Oxodecanoyl-CoA (R03778, EC 2.3.1.16). Catalysed by acetyl-CoA acyltransferase: PH4a_00800, PH4a_09120.
(17) Octanoyl-CoA => trans-Oct-2-enoyl-CoA. Octanoyl-CoA + FAD <=> trans-Oct-2-enoyl-CoA + FADH2 (R03777, EC 1.3.99.-). Catalysed by acyl-CoA dehydrogenase: fadE.
(18) trans-Oct-2-enoyl-CoA <=> (S)-3-Hydroxyoctanoyl-CoA. (S)-3-Hydroxyoctanoyl-CoA <=> trans-Oct-2-enoyl-CoA + H2O (R04746, EC 4.2.1.17). Catalysed by 3-hydroxyacyl-CoA dehydrogenase / enoyl-CoA hydratase / 3-hydroxybutyryl-CoA epimerase: PH4a_00795; 3-hydroxyacyl-CoA dehydrogenase / enoyl-CoA hydratase / 3-hydroxybutyryl-CoA epimerase / enoyl-CoA isomerase: PH4a_09125.
(19) (S)-3-Hydroxyoctanoyl-CoA <=> 3-Oxooctanoyl-CoA. (S)-3-Hydroxyoctanoyl-CoA + NAD+ <=> 3-Oxooctanoyl-CoA + NADH + H+ (R04745, EC 1.1.1.35). Catalysed by 3-hydroxyacyl-CoA dehydrogenase / enoyl-CoA hydratase / 3-hydroxybutyryl-CoA epimerase: PH4a_00795; 3-hydroxyacyl-CoA dehydrogenase / enoyl-CoA hydratase / 3-hydroxybutyryl-CoA epimerase / enoyl-CoA isomerase: PH4a_09125.
(20) 3-Oxooctanoyl-CoA <=> Hexanoyl-CoA + Acetyl-CoA. Hexanoyl-CoA + Acetyl-CoA <=> CoA + 3-Oxooctanoyl-CoA (R04747, EC 2.3.1.16). Catalysed by acetyl-CoA acyltransferase: PH4a_00800, PH4a_09120.
(21) Hexanoyl-CoA => trans-Hex-2-enoyl-CoA. Hexanoyl-CoA + FAD <=> trans-Hex-2-enoyl-CoA + FADH2 (R04751, EC 1.3.99.-). Catalysed by acyl-CoA dehydrogenase: fadE.
(22) trans-Hex-2-enoyl-CoA <=> (S)-Hydroxyhexanoyl-CoA. (S)-Hydroxyhexanoyl-CoA <=> trans-Hex-2-enoyl-CoA + H2O (R04749, EC 4.2.1.17). Catalysed by 3-hydroxyacyl-CoA dehydrogenase / enoyl-CoA hydratase / 3-hydroxybutyryl-CoA epimerase: PH4a_00795; 3-hydroxyacyl-CoA dehydrogenase / enoyl-CoA hydratase / 3-hydroxybutyryl-CoA epimerase / enoyl-CoA isomerase: PH4a_09125.
(23) (S)-Hydroxyhexanoyl-CoA <=> 3-Oxohexanoyl-CoA. (S)-Hydroxyhexanoyl-CoA + NAD+ <=> 3-Oxohexanoyl-CoA + NADH + H+ (R04748, EC 1.1.1.35). Catalysed by 3-hydroxyacyl-CoA dehydrogenase / enoyl-CoA hydratase / 3-hydroxybutyryl-CoA epimerase: PH4a_00795; 3-hydroxyacyl-CoA dehydrogenase / enoyl-CoA hydratase / 3-hydroxybutyryl-CoA epimerase / enoyl-CoA isomerase: PH4a_09125.
(24) 3-Oxohexanoyl-CoA <=> Butanoyl-CoA + Acetyl-CoA. Acetyl-CoA + Butanoyl-CoA <=> CoA + 3-Oxohexanoyl-CoA (R01177, EC 2.3.1.16). Catalysed by acetyl-CoA acyltransferase: PH4a_00800, PH4a_09120.
(25) Butanoyl-CoA <=> Crotonoyl-CoA. Butanoyl-CoA + FAD <=> FADH2 + Crotonoyl-CoA (R01175, EC 1.3.99.-). Catalysed by acyl-CoA dehydrogenase: fadE.
(26) Crotonoyl-CoA <=> (S)-3-Hydroxybutanoyl-CoA. (S)-3-Hydroxybutanoyl-CoA <=> Crotonoyl-CoA + H2O (R03026, EC 4.2.1.17). Catalysed by 3-hydroxyacyl-CoA dehydrogenase / enoyl-CoA hydratase / 3-hydroxybutyryl-CoA epimerase: PH4a_00795; 3-hydroxyacyl-CoA dehydrogenase / enoyl-CoA hydratase / 3-hydroxybutyryl-CoA epimerase / enoyl-CoA isomerase: PH4a_09125.
(27) (S)-3-Hydroxybutanoyl-CoA <=> Acetoacetyl-CoA. (S)-3-Hydroxybutanoyl-CoA + NAD+ <=> Acetoacetyl-CoA + NADH + H+ (R01975, EC 1.1.1.35). Catalysed by 3-hydroxyacyl-CoA dehydrogenase / enoyl-CoA hydratase / 3-hydroxybutyryl-CoA epimerase: PH4a_00795; 3-hydroxyacyl-CoA dehydrogenase / enoyl-CoA hydratase / 3-hydroxybutyryl-CoA epimerase / enoyl-CoA isomerase: PH4a_09125.
(28) Acetoacetyl-CoA <=> Acetyl-CoA. 2 Acetyl-CoA <=> CoA + Acetoacetyl-CoA (R00238, EC 2.3.1.16). Catalysed by acetyl-CoA acyltransferase: PH4a_00800, PH4a_09120.

[Fatty acid biosynthesis, initiation (module M00082, complete in this genome)]
(1) Acetyl-CoA => Malonyl-CoA. ATP + Acetyl-CoA + HCO3- <=> ADP + Orthophosphate + Malonyl-CoA (R00742, EC 6.4.1.2). Catalysed by acetyl-CoA carboxylase, biotin carboxylase subunit: accC (PH4a_09565); acetyl-CoA carboxylase carboxyl transferase subunit alpha: PH4a_03595, PH4a_15325; acetyl-CoA carboxylase carboxyl transferase subunit beta: PH4a_00695; acetyl-CoA carboxylase biotin carboxyl carrier protein: PH4a_09570; acetyl-CoA/propionyl-CoA/long-chain acyl-CoA carboxylase, biotin carboxylase, biotin carboxyl carrier protein: PH4a_09195.
(2) Malonyl-CoA => Malonyl-[acyl-carrier protein]. Malonyl-CoA + Acyl-carrier protein <=> CoA + Malonyl-[acyl-carrier protein] (R01626, EC 2.3.1.39). Catalysed by [acyl-carrier-protein] S-malonyltransferase: fabD (PH4a_13610).
(3) From the substrate of step 1: Acetyl-CoA => Acetyl-[acyl-carrier protein]. Reaction R01624. No gene is listed for this step.
(4) Acetyl-[acyl-carrier protein] + Malonyl-[acyl-carrier protein] => Acetoacetyl-[acp]. Reaction R04355 (PH4a_00730, fabF), as in step 1 of module M00083.
Alternative to steps 3-4: Acetyl-CoA + Malonyl-[acyl-carrier protein] => Acetoacetyl-[acp]. Acetyl-CoA + Malonyl-[acyl-carrier protein] <=> Acetoacetyl-[acp] + CoA + CO2 (R10707, EC 2.3.1.180). Catalysed by 3-oxoacyl-[acyl-carrier-protein] synthase III: PH4a_13605.

[Further reactions]
Hexadecanoic acid => Palmitoyl-CoA. ATP + Hexadecanoic acid + CoA <=> AMP + Palmitoyl-CoA + Diphosphate (R01280, EC 6.2.1.3). Catalysed by long-chain-fatty-acid---CoA ligase: PH4a_02380, PH4a_16115.
Hexadecanoyl-[acp] => 3-Oxostearoyl-[acp]. Hexadecanoyl-[acp] + Malonyl-[acyl-carrier protein] <=> 3-Oxostearoyl-[acp] + Acyl-carrier protein + CO2 (R07762, EC 2.3.1.179, 2.3.1.41). Catalysed by 3-oxoacyl-[acyl-carrier-protein] synthase I: PH4a_00730; 3-oxoacyl-[acyl-carrier-protein] synthase II: fabF.
3-Oxostearoyl-[acp] => (3R)-3-Hydroxyoctadecanoyl-[acyl-carrier protein]. 3-Oxostearoyl-[acp] + NADPH + H+ <=> (3R)-3-Hydroxyoctadecanoyl-[acyl-carrier protein] + NADP+ (R07763, EC 1.1.1.100). Catalysed by 3-oxoacyl-[acyl-carrier protein] reductase: PH4a_13615.
(3R)-3-Hydroxyoctadecanoyl-[acyl-carrier protein] => (2E)-Octadecenoyl-[acp]. (3R)-3-Hydroxyoctadecanoyl-[acyl-carrier protein] <=> (2E)-Octadecenoyl-[acp] + H2O (R07764, EC 2.3.1.-, 4.2.1.-). Catalysed by 3-hydroxyacyl-[acyl-carrier-protein] dehydratase: fabZ, PH4a_12600.
(2E)-Octadecenoyl-[acp] => Octadecanoyl-[acyl-carrier protein]. (2E)-Octadecenoyl-[acp] + NADH + H+ <=> Octadecanoyl-[acyl-carrier protein] + NAD+ (R07765, EC 1.3.1.9). Catalysed by enoyl-[acyl-carrier protein] reductase I: PH4a_14540.

[Modules complete in this genome]
beta-Oxidation, acyl-CoA synthesis (M00086)
Fatty acid biosynthesis, initiation (M00082)
Fatty acid biosynthesis, elongation (M00083)
beta-Oxidation (M00087)
